2420310.3 (emmamglass/PATHGENN): Phenylalanine, tyrosine and tryptophan biosynthesis
Organism: Streptococcus sp. FDAARGOS_522
14 reactions and 18 genes.
The model file names no subsystems; reactions are grouped by the subsystem or pathway that their identifiers have in BiGG, VMH, KEGG or MetaCyc, so a group may be only a fragment of its pathway.
Identifiers like sag:SAG1686 are KEGG genes, often of other species, which seem to stand in for this genome's matching genes.

1. Dahpsyn-Rxn.N, EC 2.5.1.54, 4.1.2.15
   Phosphoenolpyruvate + D-Erythrose4-phosphate + H2O => DAHP + Phosphate  (cytosol)
   Genes: sag:SAG1686

2. 3-Dehydroquinate-Synthase-Rxn.D, EC 4.2.3.4
   DAHP => Phosphate + 5-Dehydroquinate  (cytosol)
   Genes: sak:SAK_1411

3. 3-DEHYDROQUINATE-DEHYDRATASE-RXN, EC 4.2.1.10
   5-Dehydroquinate <=> 3-Dehydroshikimate + H2O  (cytosol)
   Genes: sag:SAG1379

4. Shikimate 5-Dehydrogenase, EC 1.1.1.25, 1.1.1.282
   Shikimate + NADP <=> NADPH + H+ + 3-Dehydroshikimate  (cytosol)
   Genes: sag:SAG1680

5. L-arogenate:2-oxoglutarate aminotransferase, EC 2.6.1.57, 2.6.1.78
   Oxaloacetate + Pretyrosine <=> Prephenate + L-Aspartate  (cytosol)
   Genes: mdv:C5Q96_00430

6. Prephenate Dehydratase, EC 4.2.1.51, 4.2.1.91
   H+ + Prephenate => H2O + CO2 + Phenylpyruvate  (cytosol)
   Genes: mpri:MP3633_1170 or eae:EAE_01295 or yro:CH64_3411 or ful:C4N20_13790 or fva:FV113G1_16900 or pub:SAR11_1068

7. L-Arogenate hydro-lyase (decarboxylating), EC 4.2.1.51, 4.2.1.91
   H+ + Pretyrosine => H2O + CO2 + L-Phenylalanine  (cytosol)
   Genes: mpri:MP3633_1170 or eae:EAE_01295 or yro:CH64_3411 or ful:C4N20_13790 or fva:FV113G1_16900 or pub:SAR11_1068

8. ATP:shikimate 3-phosphotransferase, EC 2.7.1.71
   ATP + Shikimate <=> ADP + H+ + 3-phosphoshikimate  (cytosol)
   Genes: sag:SAG0631

9. 3-Phosphoshikimate 1-Carboxyvinyltransferase, EC 2.5.1.19
   3-phosphoshikimate + Phosphoenolpyruvate => Phosphate + 5-O--1-Carboxyvinyl-3-phosphoshikimate  (cytosol)
   Genes: sagm:BSA_6520

10. Chorismate Synthase, EC 4.2.3.5
   5-O--1-Carboxyvinyl-3-phosphoshikimate => Phosphate + Chorismate  (cytosol)
   Genes: sak:SAK_1410

11. ANS, EC 4.1.3.27
   L-Glutamine + Chorismate => Anthranilate + Pyruvate + L-Glutamate + H+  (cytosol)
   Genes: dmr:Deima_2197 or sagm:BSA_5520

12. ANPRT, EC 2.4.2.18
   Anthranilate + PRPP => N-5-phosphoribosyl-anthranilate + PPi + H+  (cytosol)
   Genes: daa:AKL17_1428

13. Chorismate Pyruvate-Lyase (Amino-Accepting; Anthranilate-Forming), EC 4.1.3.27
   NH3 + Chorismate => H2O + Pyruvate + H+ + Anthranilate  (cytosol)
   Genes: dmr:Deima_2197 or sagm:BSA_5520

14. Chorismate Mutase, EC 5.4.99.5
   Chorismate => Prephenate  (cytosol)
   Genes: sag:SAG0540

Genes: sag:SAG1686, dmr:Deima_2197, sagm:BSA_5520, sag:SAG1379, mdv:C5Q96_00430, sag:SAG1680, mpri:MP3633_1170, eae:EAE_01295, yro:CH64_3411, ful:C4N20_13790, fva:FV113G1_16900, pub:SAR11_1068, sak:SAK_1410, daa:AKL17_1428, sagm:BSA_6520, sak:SAK_1411, sag:SAG0631, sag:SAG0540